Tryptophan metabolism in Lactiplantibacillus plantarum
Subsystem of Lactobacillus plantarum strain WLPL04 (Tjmoutinho/Lactobacillus), a genome-scale metabolic model of Lactiplantibacillus plantarum. It holds 3 reactions and 2 genes.
The model file names no subsystems; reactions are grouped by the subsystem or pathway that their identifiers have in BiGG, VMH, KEGG or MetaCyc, so a group may be only a fragment of its pathway.

1. rxn03366 (rxn03366_c), EC 1.2.1.-
   H2O + NADP + 5-(2'-Formylethyl)-4,6-dihydroxypicolinate ⇌ NADPH + 2 H+ + 5-(2'-Carboxyethyl)-4,6-dihydroxypicolinate  (cytosol)
   Genes: 1590_._156_._peg_._1214

2. rxn03365 (rxn03365_c), EC 1.2.1.-
   H2O + NAD + 5-(2'-Formylethyl)-4,6-dihydroxypicolinate ⇌ NADH + 2 H+ + 5-(2'-Carboxyethyl)-4,6-dihydroxypicolinate  (cytosol)
   Genes: 1590_._156_._peg_._1214

3. Indole-3-acetamide amidohydrolase (rxn02222_c), EC 3.5.1.4
   H2O + Indole-3-acetamide → NH3 + Indoleacetate  (cytosol)
   Genes: 1590_._156_._peg_._2241

Genes: 1590_._156_._peg_._1214, 1590_._156_._peg_._2241